One subsystem of AGORA2 Streptococcus pneumoniae GA47179, a genome-scale metabolic model of Streptococcus pneumoniae GA47179, version 2.01: 123 reactions and 15 genes.

- 14-methyl-hexa-decanoyl-ACP + Coenzyme A <=> acyl carrier protein + fa12coa,Anteiso-C17:0 CoA Anteisoheptadecanoyl-CoA in the cytosol. 14-methyl-hexa-decanoyl-ACP[acyl-carrier-protein] transferase (EC 2.3.1.180), encoded by CN31_RS04925.
- 2-methylbutanoyl-CoA(4-) + acyl carrier protein <=> 2-methylbutanoyl-ACP,2-methylbutyryl-ACP + Coenzyme A in the cytosol. 2-methylbutanoyl-CoA[acyl-carrier-protein] transferase (EC 2.3.1.180), encoded by CN31_RS04925.
- 12-methyl-tetra-decanoyl-ACP + Coenzyme A <=> acyl carrier protein + fa4coa,Anteiso-C15:0 CoA Anteisopentadecanoyl-CoA in the cytosol. 12-methyl-tetra-decanoyl-ACP[acyl-carrier-protein] transferase (EC 2.3.1.180), encoded by CN31_RS04925.
- acyl carrier protein + isobutyryl-CoA(4-) <=> 2-methylpropionyl-ACP,isobutyryl-ACP + Coenzyme A in the cytosol. 2-methylpropionyl-CoA[acyl-carrier-protein] transferase (EC 2.3.1.180), encoded by CN31_RS04925.
- 14-methyl-pentadecanoyl-ACP + Coenzyme A <=> acyl carrier protein + fa6coa,Iso-C16:0 CoA Isohexadecanoyl-CoA in the cytosol. 14-methyl-pentadecanoyl-ACP[acyl-carrier-protein] transferase (EC 2.3.1.180), encoded by CN31_RS04925.
- 15-methyl-hexa-decanoyl-ACP + Coenzyme A <=> acyl carrier protein + fa11coa, Iso-C17:0 CoA Isoheptadecanoyl-CoA in the cytosol. 15-methyl-hexa-decanoyl-ACP[acyl-carrier-protein] transferase (EC 2.3.1.180), encoded by CN31_RS04925.
- 13-methyl-tetra-decanoyl-ACP + Coenzyme A <=> acyl carrier protein + fa3coa,Iso-C15:0 CoA Isopentadecanoyl-CoA in the cytosol. 13-methyl-tetra-decanoyl-ACP[acyl-carrier-protein] transferase (EC 2.3.1.180), encoded by CN31_RS04925.
- 12-methyl-tridecanoyl-ACP + Coenzyme A <=> acyl carrier protein + fa1coa,Iso-C14:0 CoA Isotetradecanoyl-CoA in the cytosol. 12-methyl-tridecanoyl-ACP[acyl-carrier-protein] transferase (EC 2.3.1.180), encoded by CN31_RS04925.
- acyl carrier protein + Isovaleryl-CoA <=> 3-methylbutanoyl-ACP,isovaleryl-ACP + Coenzyme A in the cytosol. 3-methylbutanoyl-CoA[acyl-carrier-protein] transferase (EC 2.3.1.180), encoded by CN31_RS04925.
- Coenzyme A + Palmitoyl-ACP (n-C16:0ACP) <=> acyl carrier protein + Palmitoyl-CoA (n-C16:0CoA) in the cytosol. hexadecanoyl-ACP[acyl-carrier-protein] transferase (EC 2.3.1.180), encoded by CN31_RS04925.
- Coenzyme A + Octadecanoyl-ACP (n-C18:0ACP) <=> acyl carrier protein + Stearoyl-CoA (n-C18:0CoA) in the cytosol. stearyl-ACP[acyl-carrier-protein] transferase (EC 2.3.1.180), encoded by CN31_RS04925.
- Coenzyme A + Myristoyl-ACP (n-C14:0ACP) <=> acyl carrier protein + Tetradecanoyl-CoA (n-C14:0CoA) in the cytosol. tetradecanoyl-ACP[acyl-carrier-protein] transferase (EC 2.3.1.180), encoded by CN31_RS04925.
- 1-tetradecanoyl-sn-glycerol 3-phosphate + Tetradecanoyl-CoA (n-C14:0CoA) => Coenzyme A + 1,2-ditetradecanoyl-sn-glycerol 3-phosphate in the cytosol. myristoyl-1-acylglycerol-3-phosphate O-acyltransferase (EC 2.3.1.51), encoded by CN31_RS10470.
- CTP + proton + 1,2-ditetradecanoyl-sn-glycerol 3-phosphate => CDP-1,2-ditetradecanoylglycerol + Diphosphate in the cytosol. CDP-diacylglycerol synthetase (n-C14:0) (EC 2.7.7.41), encoded by CN31_RS04265.
- CDP-1,2-ditetradecanoylglycerol + Glycerol 3-phosphate => CMP + proton + Phosphatidylglycerophosphate (ditetradecanoyl, n-C14:0) in the cytosol. Phosphatidylglycerol synthase (n-C14:0) (EC 2.7.8.5), encoded by CN31_RS13770.
- Water + Phosphatidylglycerophosphate (ditetradecanoyl, n-C14:0) => Phosphatidylglycerol (ditetradecanoyl, n-C14:0) + hydrogenphosphate in the cytosol. phosphatidylglycerol phosphate phosphatase (n-C14:0) (EC 3.1.3.27), encoded by CN31_RS12065.
- 2 Phosphatidylglycerol (ditetradecanoyl, n-C14:0) <=> cardiolipin (tetratetradecanoyl, n-C14:0) + Glycerol in the cytosol. myristoyl-cardiolipin synthase (EC 2.7.8.-), encoded by CN31_RS03960.
- 2 Phosphatidylglycerol (dihexadecanoyl, n-C16:0) <=> cardiolipin (tetrahexadecanoyl, n-C16:0) + Glycerol in the cytosol. palmitoyl-cardiolipin synthase (EC 2.7.8.-), encoded by CN31_RS03960.
- 2 Phosphatidylglycerol (dioctadecanoyl, n-C18:0) <=> cardiolipin (tetraoctadecanoyl, n-C18:0) + Glycerol in the cytosol. stearoyl-cardiolipin synthase (EC 2.7.8.-), encoded by CN31_RS03960.
- 2 Phosphatidylglycerol (12-methyl-tetradecanoyl, anteiso-C15) <=> cardiolipin (12-methyl-tetradecanoyl, anteiso-C15) + Glycerol in the cytosol. anteisopentadecanoyl-cardiolipin synthase (EC 2.7.8.-), encoded by CN31_RS03960.
- 2 Phosphatidylglycerol (14-methyl-hexadecanoyl, anteiso-C17) <=> cardiolipin (14-methyl-hexadecanoyl, anteiso-C17) + Glycerol in the cytosol. anteisoheptadecanoyl-cardiolipin synthase (EC 2.7.8.-), encoded by CN31_RS03960.
- 2 Phosphatidylglycerol (12-methyltridecanoyl, iso-C14) <=> cardiolipin (12-methyl-tridecanoyl, iso-C14) + Glycerol in the cytosol. isotetradecanoyl-cardiolipin synthase (EC 2.7.8.-), encoded by CN31_RS03960.
- 2 Phosphatidylglycerol (13-methyltetradecanoyl, iso-C15) <=> cardiolipin (13-methyl-tetradecanoyl, iso-C15) + Glycerol in the cytosol. isopentadecanoyl-cardiolipin synthase (EC 2.7.8.-), encoded by CN31_RS03960.
- 2 Phosphatidylglycerol (14-methylpentadecanoyl, iso-C16) <=> cardiolipin (14-methyl-pentadecanoyl, iso-C16) + Glycerol in the cytosol. isohexadecanoyl-cardiolipin synthase (EC 2.7.8.-), encoded by CN31_RS03960.
- 2 Phosphatidylglycerol (15-methyl-hexadecanoyl, iso-C17) <=> cardiolipin (15-methyl-hexadecanoyl, iso-C17) + Glycerol in the cytosol. isoheptadecanoyl-cardiolipin synthase (EC 2.7.8.-), encoded by CN31_RS03960.
- Glycerol + Nicotinamide adenine dinucleotide => glycerone + proton + Nicotinamide adenine dinucleotide - reduced in the cytosol. Glycerol dehydrogenase (EC 1.1.1.6), encoded by CN31_RS04230.
- ATP + Glycerol => ADP + Glycerol 3-phosphate + proton in the cytosol. Glycerol Kinase (EC 2.7.1.30), encoded by CN31_RS13570.
- Dodecanoyl-ACP (n-C12:0ACP) + Glycerol 3-phosphate => 1-acyl-sn-glycerol 3-phosphate(2-) + acyl carrier protein in the cytosol. glycerol-3-phosphate acyltransferase (C12:0) (EC 2.3.1.15), encoded by CN31_RS06810 and CN31_RS03250.
- 1-acyl-sn-glycerol 3-phosphate(2-) + Dodecanoyl-ACP (n-C12:0ACP) => acyl carrier protein + 1,2-didodecanoyl-sn-glycerol 3-phosphate in the cytosol. 1-tetradecanoyl-sn-glycerol 3-phosphate O-acyltransferase (n-C12:0) (EC 2.3.1.51), encoded by CN31_RS10470.
- CTP + proton + 1,2-didodecanoyl-sn-glycerol 3-phosphate => CDP-1,2-didodecanoylglycerol + Diphosphate in the cytosol. CDP-diacylglycerol synthetase (n-C12:0) (EC 2.7.7.41), encoded by CN31_RS04265.
- CDP-1,2-didodecanoylglycerol + Glycerol 3-phosphate => CMP + proton + Phosphatidylglycerophosphate (didodecanoyl, n-C12:0) in the cytosol. Phosphatidylglycerol synthase (n-C12:0) (EC 2.7.8.5), encoded by CN31_RS13770.
- Water + Phosphatidylglycerophosphate (didodecanoyl, n-C12:0) => Phosphatidylglycerol (didodecanoyl, n-C12:0) + hydrogenphosphate in the cytosol. phosphatidylglycerol phosphate phosphatase (n-C14:0) (EC 3.1.3.27), encoded by CN31_RS12065.
- Glycerol 3-phosphate + Myristoyl-ACP (n-C14:0ACP) => 1-tetradecanoyl-sn-glycerol 3-phosphate + acyl carrier protein in the cytosol. glycerol-3-phosphate acyltransferase (C14:0) (EC 2.3.1.15), encoded by CN31_RS06810 and CN31_RS03250.
- 1-tetradecanoyl-sn-glycerol 3-phosphate + Myristoyl-ACP (n-C14:0ACP) => acyl carrier protein + 1,2-ditetradecanoyl-sn-glycerol 3-phosphate in the cytosol. 1-tetradecanoyl-sn-glycerol 3-phosphate O-acyltransferase (n-C14:0) (EC 2.3.1.51), encoded by CN31_RS10470.
- Glycerol 3-phosphate + cis-tetradec-7-enoyl-[acyl-carrier protein] (n-C14:1) => 1-tetradec-7-enoyl-sn-glycerol 3-phosphate + acyl carrier protein in the cytosol. glycerol-3-phosphate acyltransferase (C14:1) (EC 2.3.1.15), encoded by CN31_RS06810 and CN31_RS03250.
- 1-tetradec-7-enoyl-sn-glycerol 3-phosphate + cis-tetradec-7-enoyl-[acyl-carrier protein] (n-C14:1) => acyl carrier protein + 1,2-ditetradec-7-enoyl-sn-glycerol 3-phosphate in the cytosol. 1-tetradec-7-enoyl-sn-glycerol 3-phosphate O-acyltransferase (n-C14:1) (EC 2.3.1.51), encoded by CN31_RS10470.
- CTP + proton + 1,2-ditetradec-7-enoyl-sn-glycerol 3-phosphate => CDP-1,2-ditetradec-7-enoylglycerol + Diphosphate in the cytosol. CDP-diacylglycerol synthetase (n-C14:1) (EC 2.7.7.41), encoded by CN31_RS04265.
- CDP-1,2-ditetradec-7-enoylglycerol + Glycerol 3-phosphate => CMP + proton + Phosphatidylglycerophosphate (ditetradec-7-enoyl, n-C14:1) in the cytosol. Phosphatidylglycerol synthase (n-C14:1) (EC 2.7.8.5), encoded by CN31_RS13770.
- Water + Phosphatidylglycerophosphate (ditetradec-7-enoyl, n-C14:1) => Phosphatidylglycerol (ditetradec-7-enoyl, n-C14:1) + hydrogenphosphate in the cytosol. phosphatidylglycerol phosphate phosphatase (n-C14:1) (EC 3.1.3.27), encoded by CN31_RS12065.
- Glycerol 3-phosphate + Palmitoyl-ACP (n-C16:0ACP) => 1-hexadecanoyl-sn-glycerol 3-phosphate + acyl carrier protein in the cytosol. glycerol-3-phosphate acyltransferase (C16:0) (EC 2.3.1.15), encoded by CN31_RS03250 and CN31_RS06810.
- 1-hexadecanoyl-sn-glycerol 3-phosphate + Palmitoyl-CoA (n-C16:0CoA) => Coenzyme A + 1,2-dihexadecanoyl-sn-glycerol 3-phosphate in the cytosol. palmitoyl-1-acylglycerol-3-phosphate O-acyltransferase (EC 2.3.1.51), encoded by CN31_RS10470.
- CTP + proton + 1,2-dihexadecanoyl-sn-glycerol 3-phosphate => CDP-1,2-dihexadecanoylglycerol + Diphosphate in the cytosol. CDP-diacylglycerol synthetase (n-C16:0) (EC 2.7.7.41), encoded by CN31_RS04265.
- CDP-1,2-dihexadecanoylglycerol + Glycerol 3-phosphate => CMP + proton + Phosphatidylglycerophosphate (dihexadecanoyl, n-C16:0) in the cytosol. Phosphatidylglycerol synthase (n-C16:0) (EC 2.7.8.5), encoded by CN31_RS13770.
- Water + Phosphatidylglycerophosphate (dihexadecanoyl, n-C16:0) => Phosphatidylglycerol (dihexadecanoyl, n-C16:0) + hydrogenphosphate in the cytosol. phosphatidylglycerol phosphate phosphatase (n-C16:0) (EC 3.1.3.27), encoded by CN31_RS12065.
- 1-hexadecanoyl-sn-glycerol 3-phosphate + Palmitoyl-ACP (n-C16:0ACP) => acyl carrier protein + 1,2-dihexadecanoyl-sn-glycerol 3-phosphate in the cytosol. 1-hexadecanoyl-sn-glycerol 3-phosphate O-acyltransferase (n-C16:0) (EC 2.3.1.51), encoded by CN31_RS10470.
- Glycerol 3-phosphate + cis-hexadec-9-enoyl-[acyl-carrier protein] (n-C16:1) => 1-hexadec-9-enoyl-sn-glycerol 3-phosphate + acyl carrier protein in the cytosol. glycerol-3-phosphate acyltransferase (C16:1) (EC 2.3.1.15), encoded by CN31_RS06810 and CN31_RS03250.
- 1-hexadec-9-enoyl-sn-glycerol 3-phosphate + cis-hexadec-9-enoyl-[acyl-carrier protein] (n-C16:1) => acyl carrier protein + 1,2-dihexadec-9-enoyl-sn-glycerol 3-phosphate in the cytosol. 1-hexadec-7-enoyl-sn-glycerol 3-phosphate O-acyltransferase (n-C16:1) (EC 2.3.1.51), encoded by CN31_RS10470.
- CTP + proton + 1,2-dihexadec-9-enoyl-sn-glycerol 3-phosphate => CDP-1,2-dihexadec-9-enoylglycerol + Diphosphate in the cytosol. CDP-diacylglycerol synthetase (n-C16:1) (EC 2.7.7.41), encoded by CN31_RS04265.
- CDP-1,2-dihexadec-9-enoylglycerol + Glycerol 3-phosphate => CMP + proton + Phosphatidylglycerophosphate (dihexadec-9-enoyl, n-C16:1) in the cytosol. Phosphatidylglycerol synthase (n-C16:1) (EC 2.7.8.5), encoded by CN31_RS13770.
- Water + Phosphatidylglycerophosphate (dihexadec-9-enoyl, n-C16:1) => Phosphatidylglycerol (dihexadec-9-enoyl, n-C16:1) + hydrogenphosphate in the cytosol. phosphatidylglycerol phosphate phosphatase (n-C16:1) (EC 3.1.3.27), encoded by CN31_RS12065.
- Glycerol 3-phosphate + Octadecanoyl-ACP (n-C18:0ACP) => 1-octadecanoyl-sn-glycerol 3-phosphate + acyl carrier protein in the cytosol. glycerol-3-phosphate acyltransferase (C18:0) (EC 2.3.1.15), encoded by CN31_RS06810 and CN31_RS03250.
- 1-octadecanoyl-sn-glycerol 3-phosphate + Stearoyl-CoA (n-C18:0CoA) => Coenzyme A + 1,2-dioctadecanoyl-sn-glycerol 3-phosphate in the cytosol. stearoyl-1-acylglycerol-3-phosphate O-acyltransferase (EC 2.3.1.51), encoded by CN31_RS10470.
- CTP + proton + 1,2-dioctadecanoyl-sn-glycerol 3-phosphate => CDP-1,2-dioctadecanoylglycerol + Diphosphate in the cytosol. CDP-diacylglycerol synthetase (n-C18:0) (EC 2.7.7.41), encoded by CN31_RS04265.
- CDP-1,2-dioctadecanoylglycerol + Glycerol 3-phosphate => CMP + proton + Phosphatidylglycerophosphate (dioctadecanoyl, n-C18:0) in the cytosol. Phosphatidylglycerol synthase (n-C18:0) (EC 2.7.8.5), encoded by CN31_RS13770.
- Water + Phosphatidylglycerophosphate (dioctadecanoyl, n-C18:0) => Phosphatidylglycerol (dioctadecanoyl, n-C18:0) + hydrogenphosphate in the cytosol. phosphatidylglycerol phosphate phosphatase (n-C18:0) (EC 3.1.3.27), encoded by CN31_RS12065.
- CDP-1,2-dioctadecanoylglycerol + L-serine => CMP + proton + phosphatidylserine (dioctadecanoyl, n-C18:0) in the cytosol. Phosphatidylserine syntase (n-C18:0) (EC 2.7.8.8), no gene assigned.
- proton + phosphatidylserine (dioctadecanoyl, n-C18:0) => Carbon dioxide + phosphatidylethanolamine (dioctadecanoyl, n-C18:0) in the cytosol. Phosphatidylserine decarboxylase (n-C18:0) (EC 4.1.1.65), no gene assigned.
- Water + 1,2-dioctadecanoyl-sn-glycerol 3-phosphate => 1,2-Diacyl-sn-glycerol (dioctadecanoyl, n-C18:0) + hydrogenphosphate in the cytosol. Phosphatidate phosphatase (n-C18:0) (EC 3.1.3.4), no gene assigned.
- 1,2-Diacyl-sn-glycerol (dioctadecanoyl, n-C18:0) + ATP => ADP + proton + 1,2-dioctadecanoyl-sn-glycerol 3-phosphate in the cytosol. diacylglycerol kinase (n-C18:0) (EC 2.7.1.107), encoded by CN31_RS07385.
- 1-octadecanoyl-sn-glycerol 3-phosphate + Octadecanoyl-ACP (n-C18:0ACP) => acyl carrier protein + 1,2-dioctadecanoyl-sn-glycerol 3-phosphate in the cytosol. 1-octadecanoyl-sn-glycerol 3-phosphate O-acyltransferase (n-C18:0) (EC 2.3.1.51), encoded by CN31_RS10470.
- Glycerol 3-phosphate + cis-octadec-11-enoyl-[acyl-carrier protein] (n-C18:1) => 1-octadec-11-enoyl-sn-glycerol 3-phosphate + acyl carrier protein in the cytosol. glycerol-3-phosphate acyltransferase (C18:1) (EC 2.3.1.15), encoded by CN31_RS06810 and CN31_RS03250.
- 1-octadec-11-enoyl-sn-glycerol 3-phosphate + cis-octadec-11-enoyl-[acyl-carrier protein] (n-C18:1) => acyl carrier protein + 1,2-dioctadec-11-enoyl-sn-glycerol 3-phosphate in the cytosol. 1-octadec-7-enoyl-sn-glycerol 3-phosphate O-acyltransferase (n-C18:1) (EC 2.3.1.51), encoded by CN31_RS10470.
- CTP + proton + 1,2-dioctadec-11-enoyl-sn-glycerol 3-phosphate => CDP-1,2-dioctadec-11-enoylglycerol + Diphosphate in the cytosol. CDP-diacylglycerol synthetase (n-C18:1) (EC 2.7.7.41), encoded by CN31_RS04265.
- CDP-1,2-dioctadec-11-enoylglycerol + Glycerol 3-phosphate => CMP + proton + Phosphatidylglycerophosphate (dioctadec-11-enoyl, n-C18:1) in the cytosol. Phosphatidylglycerol synthase (n-C18:1) (EC 2.7.8.5), encoded by CN31_RS13770.
- Water + Phosphatidylglycerophosphate (dioctadec-11-enoyl, n-C18:1) => Phosphatidylglycerol (dioctadec-11-enoyl, n-C18:1) + hydrogenphosphate in the cytosol. phosphatidylglycerol phosphate phosphatase (n-C18:1) (EC 3.1.3.27), encoded by CN31_RS12065.
- fa4coa,Anteiso-C15:0 CoA Anteisopentadecanoyl-CoA + Glycerol 3-phosphate + proton => 1-anteisopentadecanoyl-sn-glycerol 3-phosphate (12-methyl-tetradecanoyl, anteiso-C15) + Coenzyme A in the cytosol. anteisopentadecanoyl-glycerol-3-phosphate O-acyltransferase (EC 2.3.1.15), encoded by CN31_RS06810 and CN31_RS03250.
- 1-anteisopentadecanoyl-sn-glycerol 3-phosphate (12-methyl-tetradecanoyl, anteiso-C15) + fa4coa,Anteiso-C15:0 CoA Anteisopentadecanoyl-CoA => Coenzyme A + proton + 1,2-dianteisopentadecanoyl-sn-glycerol 3-phosphate (12-methyl-tetradecanoyl, anteiso-C15) in the cytosol. anteisopentadecanoyl-1-acylglycerol-3-phosphate O-acyltransferase (EC 2.3.1.51), encoded by CN31_RS10470.
- CTP + proton + 1,2-dianteisopentadecanoyl-sn-glycerol 3-phosphate (12-methyl-tetradecanoyl, anteiso-C15) => CDP-1,2-dianteisopentadecanoylglycerol (12-methyl-tetradecanoyl, anteiso-C15) + Diphosphate in the cytosol. anteisopentadecanoyl-phosphatidate cytidylyltransferase (EC 2.7.7.41), encoded by CN31_RS04265.
- CDP-1,2-dianteisopentadecanoylglycerol (12-methyl-tetradecanoyl, anteiso-C15) + Glycerol 3-phosphate => CMP + proton + Phosphatidylglycerophosphate (12-methyl-tetradecanoyl, anteiso-C15) in the cytosol. anteisopentadecanoyl-CDPdiacylglycerolsn-glycerol-3-phosphate 3-phosphatidyltransferase (EC 2.7.8.5), encoded by CN31_RS13770.
- Water + Phosphatidylglycerophosphate (12-methyl-tetradecanoyl, anteiso-C15) => Phosphatidylglycerol (12-methyl-tetradecanoyl, anteiso-C15) + hydrogenphosphate in the cytosol. anteisopentadecanoyl-Phosphatidylglycerophosphate phosphohydrolase (EC 3.1.3.27), encoded by CN31_RS12065.
- fa12coa,Anteiso-C17:0 CoA Anteisoheptadecanoyl-CoA + Glycerol 3-phosphate => 1-anteisoheptadecanoyl-sn-glycerol 3-phosphate (14-methyl-hexadecanoyl, anteiso-C17) + Coenzyme A in the cytosol. anteisoheptadecanoyl-glycerol-3-phosphate O-acyltransferase (EC 2.3.1.15), encoded by CN31_RS03250 and CN31_RS06810.
- 1-anteisoheptadecanoyl-sn-glycerol 3-phosphate (14-methyl-hexadecanoyl, anteiso-C17) + fa12coa,Anteiso-C17:0 CoA Anteisoheptadecanoyl-CoA => Coenzyme A + 1,2-dianteisoheptadecanoyl-sn-glycerol 3-phosphate (14-methyl-hexadecanoyl, anteiso-C17) in the cytosol. anteisoheptadecanoyl-1-acylglycerol-3-phosphate O-acyltransferase (EC 2.3.1.51), encoded by CN31_RS10470.
- CTP + proton + 1,2-dianteisoheptadecanoyl-sn-glycerol 3-phosphate (14-methyl-hexadecanoyl, anteiso-C17) => CDP-1,2-dianteisoheptadecanoylglycerol (14-methyl-hexadecanoyl, anteiso-C17) + Diphosphate in the cytosol. anteisoheptadecanoyl-phosphatidate cytidylyltransferase (EC 2.7.7.41), encoded by CN31_RS04265.
- CDP-1,2-dianteisoheptadecanoylglycerol (14-methyl-hexadecanoyl, anteiso-C17) + Glycerol 3-phosphate => CMP + proton + Phosphatidylglycerophosphate (14-methyl-hexadecanoyl, anteiso-C17) in the cytosol. anteisoheptadecanoyl-CDPdiacylglycerolsn-glycerol-3-phosphate 3-phosphatidyltransferase (EC 2.7.8.5), encoded by CN31_RS13770.
- Water + Phosphatidylglycerophosphate (14-methyl-hexadecanoyl, anteiso-C17) => Phosphatidylglycerol (14-methyl-hexadecanoyl, anteiso-C17) + hydrogenphosphate in the cytosol. anteisoheptadecanoyl-Phosphatidylglycerophosphate phosphohydrolase (EC 3.1.3.27), encoded by CN31_RS12065.
- CDP-1,2-dianteisoheptadecanoylglycerol (14-methyl-hexadecanoyl, anteiso-C17) + L-serine => CMP + proton + Phosphatidylserine (14-methyl-hexadecanoyl, anteiso-C17) in the cytosol. anteisoheptadecanoyl-CDPdiacylglycerol-serine O-phosphatidyltransferase (EC 2.7.8.8), no gene assigned.
- proton + Phosphatidylserine (14-methyl-hexadecanoyl, anteiso-C17) => Carbon dioxide + Phosphatidylethanolamine (14-methyl-hexadecanoyl, anteiso-C17) in the cytosol. anteisoheptadecanoyl-phosphatidylserine decarboxylase (EC 4.1.1.65), no gene assigned.
- Water + 1,2-dianteisoheptadecanoyl-sn-glycerol 3-phosphate (14-methyl-hexadecanoyl, anteiso-C17) => 1,2-Dianteisoheptadecanoyl-sn-glycerol + hydrogenphosphate in the cytosol. anteisoheptadecanoyl-phosphatidic acid phosphatase (EC 3.1.3.4), no gene assigned.
- 1,2-Dianteisoheptadecanoyl-sn-glycerol + UDPglucose <=> proton + Monoglucosyl-1,2 dianteisoheptadecanoylglycerol + UDP in the cytosol. anteisoheptadecanoyl-UDP-glucosyltransferase (monoglucosyl), no gene assigned.
- Monoglucosyl-1,2 dianteisoheptadecanoylglycerol + UDPglucose <=> Diglucosyl-1,2 dianteisoheptadecanoylglycerol + proton + UDP in the cytosol. anteisoheptadecanoyl-UDP-glucosyltransferase (diglucosyl), no gene assigned.
- 1,2-Dianteisoheptadecanoyl-sn-glycerol + ATP => ADP + proton + 1,2-dianteisoheptadecanoyl-sn-glycerol 3-phosphate (14-methyl-hexadecanoyl, anteiso-C17) in the cytosol. anteisoheptadecanoyl-Diacylglycerol kinase (EC 2.7.1.107), encoded by CN31_RS07385.
- Glycerol 3-phosphate + proton + fa1coa,Iso-C14:0 CoA Isotetradecanoyl-CoA => 1-isotetradecanoyl-sn-glycerol 3-phosphate (12-methyl-tridecanoyl, iso-C14) + Coenzyme A in the cytosol. isotetradecanoyl-glycerol-3-phosphate O-acyltransferase (EC 2.3.1.15), encoded by CN31_RS06810 and CN31_RS03250.
- 1-isotetradecanoyl-sn-glycerol 3-phosphate (12-methyl-tridecanoyl, iso-C14) + fa1coa,Iso-C14:0 CoA Isotetradecanoyl-CoA => Coenzyme A + proton + 1,2-diisotetradecanoyl-sn-glycerol 3-phosphate (12-methyl-tridecanoyl, iso-C14) in the cytosol. isotetradecanoyl-1-acylglycerol-3-phosphate O-acyltransferase (EC 2.3.1.51), encoded by CN31_RS10470.
- CTP + proton + 1,2-diisotetradecanoyl-sn-glycerol 3-phosphate (12-methyl-tridecanoyl, iso-C14) => CDP-1,2-diisotetradecanoylglycerol (12-methyl-tridecanoyl, iso-C14) + Diphosphate in the cytosol. isotetradecanoyl-phosphatidate cytidylyltransferase (EC 2.7.7.41), encoded by CN31_RS04265.
- CDP-1,2-diisotetradecanoylglycerol (12-methyl-tridecanoyl, iso-C14) + Glycerol 3-phosphate => CMP + proton + Phosphatidylglycerophosphate (12-methyltridecanoyl, iso-C14) in the cytosol. isotetradecanoyl-CDPdiacylglycerolsn-glycerol-3-phosphate 3-phosphatidyltransferase (EC 2.7.8.5), encoded by CN31_RS13770.
- Water + Phosphatidylglycerophosphate (12-methyltridecanoyl, iso-C14) => Phosphatidylglycerol (12-methyltridecanoyl, iso-C14) + hydrogenphosphate in the cytosol. isotetradecanoyl-Phosphatidylglycerophosphate phosphohydrolase (EC 3.1.3.27), encoded by CN31_RS12065.
- Glycerol 3-phosphate + proton + fa3coa,Iso-C15:0 CoA Isopentadecanoyl-CoA => 1-isopentadecanoyl-sn-glycerol 3-phosphate (13-methyl-tetradecanoyl, iso-C15) + Coenzyme A in the cytosol. isopentadecanoyl-glycerol-3-phosphate O-acyltransferase (EC 2.3.1.15), encoded by CN31_RS03250 and CN31_RS06810.
- 1-isopentadecanoyl-sn-glycerol 3-phosphate (13-methyl-tetradecanoyl, iso-C15) + fa3coa,Iso-C15:0 CoA Isopentadecanoyl-CoA => Coenzyme A + proton + 1,2-diisopentadecanoyl-sn-glycerol 3-phosphate (13-methyl-tetradecanoyl, iso-C15) in the cytosol. isopentadecanoyl-1-acylglycerol-3-phosphate O-acyltransferase (EC 2.3.1.51), encoded by CN31_RS10470.
- CTP + proton + 1,2-diisopentadecanoyl-sn-glycerol 3-phosphate (13-methyl-tetradecanoyl, iso-C15) => CDP-1,2-diisopentadecanoylglycerol (13-methyl-tetradecanoyl, iso-C15) + Diphosphate in the cytosol. isopentadecanoyl-phosphatidate cytidylyltransferase (EC 2.7.7.41), encoded by CN31_RS04265.
- CDP-1,2-diisopentadecanoylglycerol (13-methyl-tetradecanoyl, iso-C15) + Glycerol 3-phosphate => CMP + proton + Phosphatidylglycerophosphate (13-methyltetradecanoyl, iso-C15) in the cytosol. isopentadecanoyl-CDPdiacylglycerolsn-glycerol-3-phosphate 3-phosphatidyltransferase (EC 2.7.8.5), encoded by CN31_RS13770.
- Water + Phosphatidylglycerophosphate (13-methyltetradecanoyl, iso-C15) => Phosphatidylglycerol (13-methyltetradecanoyl, iso-C15) + hydrogenphosphate in the cytosol. isopentadecanoyl-Phosphatidylglycerophosphate phosphohydrolase (EC 3.1.3.27), encoded by CN31_RS12065.
- Glycerol 3-phosphate + proton + fa6coa,Iso-C16:0 CoA Isohexadecanoyl-CoA => 1-isohexadecanoyl-sn-glycerol 3-phosphate (14-methyl-pentadecanoyl, iso-C16) + Coenzyme A in the cytosol. isohexadecanoyl-glycerol-3-phosphate O-acyltransferase (EC 2.3.1.15), encoded by CN31_RS03250 and CN31_RS06810.
- 1-isohexadecanoyl-sn-glycerol 3-phosphate (14-methyl-pentadecanoyl, iso-C16) + fa6coa,Iso-C16:0 CoA Isohexadecanoyl-CoA => Coenzyme A + proton + 1,2-diisohexadecanoyl-sn-glycerol 3-phosphate (14-methyl-pentadecanoyl, iso-C16) in the cytosol. isohexadecanoyl-1-acylglycerol-3-phosphate O-acyltransferase (EC 2.3.1.51), encoded by CN31_RS10470.
- CTP + proton + 1,2-diisohexadecanoyl-sn-glycerol 3-phosphate (14-methyl-pentadecanoyl, iso-C16) => CDP-1,2-diisohexadecanoylglycerol (14-methyl-pentadecanoyl, iso-C16) + Diphosphate in the cytosol. isohexadecanoyl-phosphatidate cytidylyltransferase (EC 2.7.7.41), encoded by CN31_RS04265.
- CDP-1,2-diisohexadecanoylglycerol (14-methyl-pentadecanoyl, iso-C16) + Glycerol 3-phosphate => CMP + proton + Phosphatidylglycerophosphate (14-methylpentadecanoyl, iso-C16) in the cytosol. isohexadecanoyl-CDPdiacylglycerolsn-glycerol-3-phosphate 3-phosphatidyltransferase (EC 2.7.8.5), encoded by CN31_RS13770.
- Water + Phosphatidylglycerophosphate (14-methylpentadecanoyl, iso-C16) => Phosphatidylglycerol (14-methylpentadecanoyl, iso-C16) + hydrogenphosphate in the cytosol. isohexadecanoyl-Phosphatidylglycerophosphate phosphohydrolase (EC 3.1.3.27), encoded by CN31_RS12065.
- Glycerol 3-phosphate + fa11coa, Iso-C17:0 CoA Isoheptadecanoyl-CoA => 1-isoheptadecanoyl-sn-glycerol 3-phosphate (15-methyl-hexadecanoyl, iso-C17) + Coenzyme A in the cytosol. isoheptadecanoyl-glycerol-3-phosphate O-acyltransferase (EC 2.3.1.15), encoded by CN31_RS06810 and CN31_RS03250.
- 1-isoheptadecanoyl-sn-glycerol 3-phosphate (15-methyl-hexadecanoyl, iso-C17) + fa11coa, Iso-C17:0 CoA Isoheptadecanoyl-CoA => Coenzyme A + 1,2-diisoheptadecanoyl-sn-glycerol 3-phosphate (15-methyl-hexadecanoyl, iso-C17) in the cytosol. isoheptadecanoyl-1-acylglycerol-3-phosphate O-acyltransferase (EC 2.3.1.51), encoded by CN31_RS10470.
- CTP + proton + 1,2-diisoheptadecanoyl-sn-glycerol 3-phosphate (15-methyl-hexadecanoyl, iso-C17) => CDP-1,2-diisoheptadecanoylglycerol (15-methyl-hexadecanoyl, iso-C17) + Diphosphate in the cytosol. isoheptadecanoyl-phosphatidate cytidylyltransferase (EC 2.7.7.41), encoded by CN31_RS04265.
- CDP-1,2-diisoheptadecanoylglycerol (15-methyl-hexadecanoyl, iso-C17) + Glycerol 3-phosphate => CMP + proton + Phosphatidylglycerophosphate (15-methyl-hexadecanoyl, iso-C17) in the cytosol. isoheptadecanoyl-CDPdiacylglycerolsn-glycerol-3-phosphate 3-phosphatidyltransferase (EC 2.7.8.5), encoded by CN31_RS13770.
- Water + Phosphatidylglycerophosphate (15-methyl-hexadecanoyl, iso-C17) => Phosphatidylglycerol (15-methyl-hexadecanoyl, iso-C17) + hydrogenphosphate in the cytosol. isoheptadecanoyl-Phosphatidylglycerophosphate phosphohydrolase (EC 3.1.3.27), encoded by CN31_RS12065.
- CDP-1,2-diisoheptadecanoylglycerol (15-methyl-hexadecanoyl, iso-C17) + L-serine => CMP + proton + Phosphatidylserine (15-methyl-hexadecanoyl, iso-C17) in the cytosol. isoheptadecanoyl-CDPdiacylglycerol-serine O-phosphatidyltransferase (EC 2.7.8.8), no gene assigned.
- proton + Phosphatidylserine (15-methyl-hexadecanoyl, iso-C17) => Carbon dioxide + Phosphatidylethanolamine (15-methyl-hexadecanoyl, iso-C17) in the cytosol. isoheptadecanoyl-phosphatidylserine decarboxylase (EC 4.1.1.65), no gene assigned.
- Water + 1,2-diisoheptadecanoyl-sn-glycerol 3-phosphate (15-methyl-hexadecanoyl, iso-C17) => 1,2-Diisoheptadecanoyl-sn-glycerol + hydrogenphosphate in the cytosol. isoheptadecanoyl-phosphatidic acid phosphatase (EC 3.1.3.4), no gene assigned.
- 1,2-Diisoheptadecanoyl-sn-glycerol + ATP => ADP + proton + 1,2-diisoheptadecanoyl-sn-glycerol 3-phosphate (15-methyl-hexadecanoyl, iso-C17) in the cytosol. isoheptadecanoyl-Diacylglycerol kinase (EC 2.7.1.107), encoded by CN31_RS07385.
- CTP + Glycerol 3-phosphate + proton => CDPglycerol + Diphosphate in the cytosol. glycerol-3-phosphate cytidylyltransferase (EC 2.7.7.39), no gene assigned.
- Glycerol 3-phosphate + Nicotinamide adenine dinucleotide <=> Dihydroxyacetone phosphate + proton + Nicotinamide adenine dinucleotide - reduced in the cytosol. Glycerol-3-Phosphate Dehydrogenase (NAD) (EC 1.1.1.94), encoded by CN31_RS13135.
- Glycerol 3-phosphate + Nicotinamide adenine dinucleotide phosphate => Dihydroxyacetone phosphate + proton + Nicotinamide adenine dinucleotide phosphate - reduced in the cytosol. glycerol-3-phosphate dehydrogenase (NADP) (EC 1.1.1.94), encoded by CN31_RS13135.
- Glycerol 3-phosphate + O2 => Dihydroxyacetone phosphate + Hydrogen peroxide in the cytosol. glycerol 3 phosphate oxidase (EC 1.1.3.21), encoded by CN31_RS13565.
- Acetyl-CoA + Water + 2,3,4,5-Tetrahydrodipicolinate <=> N Acetyl L 2 amino 6 oxopimelate + Coenzyme A in the cytosol. apolipoprotein N acyl transferase (EC 2.3.1.-), encoded by 760829.3.23.peg.
- 1,2-Diacyl-sn-glycerol (didodecanoyl, n-C12:0) + ATP => ADP + proton + 1,2-didodecanoyl-sn-glycerol 3-phosphate in the cytosol. diacylglycerol kinase (n-C12:0) (EC 2.7.1.107), encoded by CN31_RS07385.
- 1,2-Diacyl-sn-glycerol (ditetradecanoyl, n-C14:0) + ATP => ADP + proton + 1,2-ditetradecanoyl-sn-glycerol 3-phosphate in the cytosol. diacylglycerol kinase (n-C14:0) (EC 2.7.1.107), encoded by CN31_RS07385.
- 1,2-Diacyl-sn-glycerol (ditetradec-7-enoyl, n-C14:1) + ATP => ADP + proton + 1,2-ditetradec-7-enoyl-sn-glycerol 3-phosphate in the cytosol. diacylglycerol kinase (n-C14:1) (EC 2.7.1.107), encoded by CN31_RS07385.
- 1,2-Diacyl-sn-glycerol (dihexadecanoyl, n-C16:0) + ATP => ADP + proton + 1,2-dihexadecanoyl-sn-glycerol 3-phosphate in the cytosol. diacylglycerol kinase (n-C16:0) (EC 2.7.1.107), encoded by CN31_RS07385.
- 1,2-Diacyl-sn-glycerol (dihexadec-9-enoyl, n-C16:1) + ATP => ADP + proton + 1,2-dihexadec-9-enoyl-sn-glycerol 3-phosphate in the cytosol. diacylglycerol kinase (n-C16:1) (EC 2.7.1.107), encoded by CN31_RS07385.
- 1,2-Diacyl-sn-glycerol (dioctadec-11-enoyl, n-C18:1) + ATP => ADP + proton + 1,2-dioctadec-11-enoyl-sn-glycerol 3-phosphate in the cytosol. diacylglycerol kinase (n-C18:1) (EC 2.7.1.107), encoded by CN31_RS07385.
- sn-Glycero-3-phosphocholine + Water => Choline + Glycerol 3-phosphate + proton in the cytosol. Glycerophosphodiester Phosphodiesterase (Glycerophosphocholine) (EC 3.1.4.2, 3.1.4.46), encoded by CN31_RS07510.
- sn-Glycero-3-phosphoethanolamine + Water => Ethanolamine + Glycerol 3-phosphate + proton in the cytosol. Glycerophosphodiester phosphodiesterase (Glycerophosphoethanolamine) (EC 3.1.4.46), encoded by CN31_RS07510.
- Glycerophosphoglycerol + Water => Glycerol 3-phosphate + Glycerol + proton in the cytosol. Glycerophosphodiester phosphodiesterase (Glycerophosphoglycerol) (EC 3.1.4.46), encoded by CN31_RS07510.
- 1,2-Dianteisopentadecanoyl-sn-glycerol + ATP => ADP + proton + 1,2-dianteisopentadecanoyl-sn-glycerol 3-phosphate (12-methyl-tetradecanoyl, anteiso-C15) in the cytosol. anteisopentadecanoyl-Diacylglycerol kinase (EC 2.7.1.107), encoded by CN31_RS07385.
- 1,2-Diisohexadecanoyl-sn-glycerol + ATP => ADP + proton + 1,2-diisohexadecanoyl-sn-glycerol 3-phosphate (14-methyl-pentadecanoyl, iso-C16) in the cytosol. isohexadecanoyl-Diacylglycerol kinase (EC 2.7.1.107), encoded by CN31_RS07385.
- 1,2-Diisopentadecanoyl-sn-glycerol + ATP => ADP + proton + 1,2-diisopentadecanoyl-sn-glycerol 3-phosphate (13-methyl-tetradecanoyl, iso-C15) in the cytosol. isopentadecanoyl-Diacylglycerol kinase (EC 2.7.1.107), encoded by CN31_RS07385.
- 1,2-Diisotetradecanoyl-sn-glycerol + ATP => ADP + proton + 1,2-diisotetradecanoyl-sn-glycerol 3-phosphate (12-methyl-tridecanoyl, iso-C14) in the cytosol. isotetradecanoyl-Diacylglycerol kinase (EC 2.7.1.107), encoded by CN31_RS07385.

Genes: CN31_RS04925, CN31_RS10470, 760829.3.23.peg, CN31_RS03960, CN31_RS07385, CN31_RS04265, CN31_RS06810, CN31_RS03250, CN31_RS13135, CN31_RS13565, CN31_RS04230, CN31_RS13570, CN31_RS07510, CN31_RS12065, CN31_RS13770

Subsystem: Glycerophospholipid metabolism